inosine 5'-phosphate degradation in an organism or community that the file does not name
Subsystem of E_rectale_ATCC33656 (cumbof/muODE), a genome-scale metabolic model of an organism or community that the file does not name. It holds 13 reactions and 2 genes.

- H2O + NAD + IMP <=> H+ + NADH + XMP in the cytosol. IMP:NAD+ oxidoreductase (EC 1.1.1.205), encoded by NC_012781_1_2250.
- Phosphate + Adenosine <=> Adenine + Ribose 1-phosphate in the cytosol. Adenosine:phosphate alpha-D-ribosyltransferase (EC 2.4.2.1), encoded by NC_012781_1_262.
- Phosphate + Deoxyadenosine <=> Adenine + deoxyribose-1-phosphate in the cytosol. Deoxyadenosine:orthophosphate ribosyltransferase (EC 2.4.2.1), encoded by NC_012781_1_262.
- Phosphate + Deoxyguanosine <=> Guanine + deoxyribose-1-phosphate in the cytosol. Deoxyguanosine:orthophosphate ribosyltransferase (EC 2.4.2.1), encoded by NC_012781_1_262.
- Phosphate + Guanosine <=> Ribose 1-phosphate + Guanine in the cytosol. guanosine:phosphate alpha-D-ribosyltransferase (EC 2.4.2.1), encoded by NC_012781_1_262.
- Phosphate + Inosine <=> Ribose 1-phosphate + HYXN in the cytosol. inosine:phosphate alpha-D-ribosyltransferase (EC 2.4.2.1), encoded by NC_012781_1_262.
- Phosphate + Deoxyinosine <=> HYXN + deoxyribose-1-phosphate in the cytosol. Deoxyinosine:orthophosphate ribosyltransferase (EC 2.4.2.1), encoded by NC_012781_1_262.
- Phosphate + Deoxyuridine <=> Uracil + deoxyribose-1-phosphate in the cytosol. deoxyuridine:orthophosphate 2-deoxy-D-ribosyltransferase (EC 2.4.2.1), encoded by NC_012781_1_262.
- Phosphate + Nebularine <=> Ribose 1-phosphate + Purine in the cytosol. purine-nucleoside:phosphate ribosyltransferase (EC 2.4.2.1), encoded by NC_012781_1_262.
- Phosphate + N-Ribosylnicotinamide => H+ + Ribose 1-phosphate + Nicotinamide in the cytosol. N-Ribosylnicotinamide:orthophosphate ribosyltransferase (EC 2.4.2.1), encoded by NC_012781_1_262.
- Phosphate + Nicotinate D-ribonucleoside => H+ + Ribose 1-phosphate + Niacin in the cytosol. Nicotinate D-ribonucleoside:orthophosphate ribosyltransferase (EC 2.4.2.1), encoded by NC_012781_1_262.
- Phosphate + Xanthosine => Ribose 1-phosphate + XAN in the cytosol. Xanthosine:orthophosphate ribosyltransferase (EC 2.4.2.1), encoded by NC_012781_1_262.
- H2O + NAD + 6-Thioinosine 5'-monophosphate <=> H+ + NADH + 6-Thioxanthine 5'-monophosphate in the cytosol. 6-thioinosine 5'-monophosphate:NAD+ oxidoreductase (EC 1.1.1.205), encoded by NC_012781_1_2250.